Pantothenate and CoA biosynthesis in Amycolicicoccus subflavus (strain DSM 45089 / DQS3-9A1)
Subsystem of Path2Models BMID000000141619, a genome-scale metabolic model of Amycolicicoccus subflavus (strain DSM 45089 / DQS3-9A1). It holds 20 reactions and 34 genes.
The model assigns no subsystems; reactions are grouped by the KEGG pathway of their KEGG reaction, so a group may be only a fragment of its pathway. Arrows are two-way because the pipeline did not curate directions.

reaction | equation | compartment | EC | gene rule | PMID
pyruvate:pyruvate acetaldehydetransferase (decarboxylating) | H(+) + 2 pyruvate <-> CO(2) + 2-acetyllactate | intracellular | 2.2.1.6, 4.1.3.18 | AS9A_3195 or AS9A_3196 or MetaCyc_GH9R_2537_MONOMER or MetaCyc_GH9R_3228_MONOMER or MetaCyc_GH9R_3229_MONOMER | -
2,3-Dihydroxy-3-methylbutanoate:NADP+ oxidoreductase (isomerizing) | H(+) + 2-acetyllactate + NADPH <-> NADP(+) + 2,3-dihydroxy-3-methylbutanoate | intracellular | 1.1.1.86 | AS9A_3194 or MetaCyc_GH9R_3227_MONOMER | -
2,3-Dihydroxy-3-methylbutanoate hydro-lyase | 2,3-dihydroxy-3-methylbutanoate <-> H2O + 3-methyl-2-oxobutanoate | intracellular | 4.2.1.9 | AS9A_0054 or AS9A_3198 or MetaCyc_GH9R_57_MONOMER or MetaCyc_GH9R_3231_MONOMER | -
L-Valine:2-oxoglutarate aminotransferase | 3-methyl-2-oxobutanoate + L-glutamate <-> L-valine zwitterion + 2-oxoglutarate | intracellular | 2.6.1.42, 2.6.1.6 | AS9A_1266 or AS9A_2940 or AS9A_4094 or MetaCyc_GH9R_718_MONOMER or MetaCyc_GH9R_1291_MONOMER | -
5,10-Methylenetetrahydrofolate:3-methyl-2-oxobutanoate hydroxymethyltransferase | (6R)-5,10-methylenetetrahydrofolate + H2O + 3-methyl-2-oxobutanoate <-> (6S)-5,6,7,8-tetrahydrofolate + 2-dehydropantoate | intracellular | 2.1.2.11 | AS9A_1251 or MetaCyc_GH9R_1276_MONOMER | -
(R)-Pantoate:NADP+ 2-oxidoreductase | H(+) + NADPH + 2-dehydropantoate <-> NADP(+) + (R)-pantoate | intracellular | 1.1.1.169 | - | -
(R)-Pantoate:beta-alanine ligase (AMP-forming) | H(+) + diphosphate(3-) + AMP + (R)-pantothenate <-> beta-alanine zwitterion + ATP + (R)-pantoate | intracellular | 6.3.2.1 | AS9A_0321 or MetaCyc_GH9R_330_MONOMER | -
L-aspartate 1-carboxy-lyase (beta-alanine-forming) | H(+) + L-aspartate(1-) <-> CO(2) + beta-alanine zwitterion | intracellular | 4.1.1.11, 4.1.1.15 | AS9A_2484 or AS9A_0322 or MetaCyc_GH9R_331_MONOMER | -
Pantothenate amidohydrolase | H2O + (R)-pantothenate <-> beta-alanine zwitterion + (R)-pantoate | intracellular | 3.5.1.22 | AS9A_0321 | -
N-[(R)-4'-Phosphopantothenoyl]-L-cysteine carboxy-lyase | H(+) + N-[(R)-4-phosphonatopantothenoyl]-L-cysteinate <-> CO(2) + D-pantetheine 4'-phosphate | intracellular | 4.1.1.36 | AS9A_1863 or MetaCyc_GH9R_1895_MONOMER | -
ATP:pantothenate 4'-phosphotransferase | H(+) + D-pantetheine 4'-phosphate + ADP <-> pantetheine + ATP | intracellular | 2.7.1.33, 2.7.1.34 | AS9A_0323 or AS9A_3409 | -
ATP:pantetheine-4'-phosphate adenylyltransferase | H(+) + ATP + D-pantetheine 4'-phosphate <-> diphosphate(3-) + 3'-dephospho-CoA(2-) | intracellular | 2.7.7.3 | AS9A_3160 or MetaCyc_GH9R_3191_MONOMER | -
ATP:dephospho-CoA 3'-phosphotransferase | H(+) + CoA + ADP <-> ATP + 3'-dephospho-CoA(2-) | intracellular | 2.7.1.24 | AS9A_1488 or MetaCyc_GH9R_1514_MONOMER | -
Dephospho-CoA nucleotidohydrolase | H2O + 3'-dephospho-CoA(2-) <-> 2 H(+) + AMP + D-pantetheine 4'-phosphate | intracellular | 3.6.1.9 | AS9A_3160 | -
[Acyl-carrier-protein] 4'-pantetheine-phosphohydrolase | H2O + holo-[acyl-carrier protein] <-> apo-[acyl-carrier protein] + D-pantetheine 4'-phosphate | intracellular | 3.1.4.14 | - | -
CoA:apo-[acyl-carrier-protein] pantetheinephosphotransferase | CoA + apo-[acyl-carrier protein] <-> adenosine 3',5'-bisphosphate + holo-[acyl-carrier protein] | intracellular | 2.7.8.-, 2.7.8.7 | AS9A_3619 or MetaCyc_GH9R_3656_MONOMER | -
(R)-4'-Phosphopantothenate:L-cysteine ligase | H(+) + diphosphate(3-) + AMP + N-[(R)-4-phosphonatopantothenoyl]-L-cysteinate <-> ATP + (R)-4'-phosphopantothenate + L-cysteine zwitterion | intracellular | 6.3.2.5 | AS9A_1863 | -
(R)-4'-Phosphopantothenate:L-cysteine ligase | (R)-4'-phosphopantothenate + L-cysteine zwitterion + CTP(3-) <-> H(+) + diphosphate(3-) + CMP + N-[(R)-4-phosphonatopantothenoyl]-L-cysteinate | intracellular | 6.3.2.5 | AS9A_1863 or MetaCyc_GH9R_1895_MONOMER | -
ATP:pantothenate 4'-phosphotransferase | H(+) + N-[(R)-4-phosphonatopantothenoyl]-L-cysteinate + ADP <-> ATP + N-[(R)-pantothenoyl]-L-cysteinate | intracellular | 2.7.1.33 | AS9A_0323 or AS9A_3409 | -
ATP:pantothenate 4'-phosphotransferase | H(+) + (R)-4'-phosphopantothenate + ADP <-> ATP + (R)-pantothenate | intracellular | 2.7.1.33 | AS9A_0323 or AS9A_3409 or MetaCyc_GH9R_3444_MONOMER | -

Genes: AS9A_1266, AS9A_2940, AS9A_4094, MetaCyc_GH9R_718_MONOMER, MetaCyc_GH9R_1291_MONOMER, AS9A_0054, AS9A_3198, MetaCyc_GH9R_57_MONOMER, MetaCyc_GH9R_3231_MONOMER, AS9A_3195, AS9A_3196, MetaCyc_GH9R_2537_MONOMER, MetaCyc_GH9R_3228_MONOMER, MetaCyc_GH9R_3229_MONOMER, AS9A_0321, MetaCyc_GH9R_330_MONOMER, AS9A_2484, AS9A_0322, MetaCyc_GH9R_331_MONOMER, AS9A_1488, MetaCyc_GH9R_1514_MONOMER, AS9A_3619, MetaCyc_GH9R_3656_MONOMER, AS9A_0323, AS9A_3409, AS9A_1863, MetaCyc_GH9R_1895_MONOMER, MetaCyc_GH9R_3444_MONOMER, AS9A_1251, MetaCyc_GH9R_1276_MONOMER, AS9A_3194, MetaCyc_GH9R_3227_MONOMER, AS9A_3160, MetaCyc_GH9R_3191_MONOMER